A KEGG organism pathway
Organism: Methylotenera versatilis (Prokaryotes > Bacteria > Betaproteobacteria > Methylotenera)
Projected from a reference pathway through KEGG orthologs, so not all of it need apply to this organism.

[Reactions]
2-Hydroxymuconate <=> gamma-Oxalocrotonate (R03966, EC 5.3.2.6). Catalysed by 4-oxalocrotonate tautomerase: M301_0709.
2-Hydroxy-5-methyl-cis,cis-muconate <=> 2-Oxo-5-methyl-cis-muconate (R05389, EC 5.3.2.6). Catalysed by 4-oxalocrotonate tautomerase: M301_0709.
trans-Cinnamate => cis-3-(3-Carboxyethenyl)-3,5-cyclohexadiene-1,2-diol. trans-Cinnamate + Oxygen + NADH + H+ <=> cis-3-(3-Carboxyethenyl)-3,5-cyclohexadiene-1,2-diol + NAD+ (R06783, EC 1.14.12.19). Catalysed by 3-phenylpropionate/trans-cinnamate dioxygenase ferredoxin component: M301_0845.
Phenylpropanoate => cis-3-(Carboxy-ethyl)-3,5-cyclo-hexadiene-1,2-diol. Phenylpropanoate + Oxygen + NADH + H+ <=> cis-3-(Carboxy-ethyl)-3,5-cyclo-hexadiene-1,2-diol + NAD+ (R06782, EC 1.14.12.19). Catalysed by 3-phenylpropionate/trans-cinnamate dioxygenase ferredoxin component: M301_0845.

Name of this pathway: Degradation of aromatic compounds - Methylotenera versatilis
KEGG pathway meh01220
Class: Pathway map
